One subsystem of 34105.52 (emmamglass/PATHGENN), a genome-scale metabolic model of Streptobacillus moniliformis: 10 reactions and 9 genes.
The model file names no subsystems; reactions are grouped by the subsystem or pathway that their identifiers have in BiGG, VMH, KEGG or MetaCyc, so a group may be only a fragment of its pathway.
The model names genes by KEGG entries, such as smf:Smon_1022. These are probably homologs, not this organism's own genes.

reaction | equation | compartment | EC | gene rule | PMID
Acetyl-CoA:L-2,3,4,5-tetrahydrodipicolinate N2-acetyltransferase | tetrahydrodipicolinate + H2O + Acetyl-CoA <=> L-2-Acetamido-6-oxopimelate + CoA | cytosol | 2.3.1.89 | smf:Smon_1022 | -
Acetyl-L,L-diaminopimelate aminotransferase | N-acetyl-LL-2,6-diaminopimelate + 2-Oxoglutarate <=> L-Glutamate + L-2-Acetamido-6-oxopimelate | cytosol | 2.6.1.- | smf:Smon_0642 | -
2-Aminoadipic Aminotransferase | L-2-Aminoadipate + 2-Oxoglutarate <=> 2-Oxoadipate + L-Glutamate | cytosol | 2.6.1.39 | clb:Clo1100_2190 | -
(S)-2,3,4,5-tetrahydropyridine-2,6-dicarboxylate:NAD(P)+ oxidoreductase | NAD + tetrahydrodipicolinate <=> Dihydrodipicolinate + NADH + H+ | cytosol | 1.3.1.26 | smf:Smon_1005 | -
(S)-2,3,4,5-tetrahydropyridine-2,6-dicarboxylate:NAD(P)+ oxidoreductase | NADP + tetrahydrodipicolinate <=> NADPH + H+ + Dihydrodipicolinate | cytosol | 1.3.1.26 | smf:Smon_1005 | -
N6-Acetyl-LL-2,6-diaminoheptanedioate amidohydrolase | N-acetyl-LL-2,6-diaminopimelate + H2O <=> LL-2,6-Diaminopimelate + Acetate | cytosol | 3.5.1.47 | - | -
DAPE | LL-2,6-Diaminopimelate <=> meso-2,6-Diaminopimelate | cytosol | 5.1.1.7 | smf:Smon_0998 | -
Udp-N-Acetylmuramoyl-L-Alanyl-D-Glutamate:(L)-Meso-2,6-Diaminoheptanedioate Gamma-Ligase (Adp-Forming) | meso-2,6-Diaminopimelate + ATP + UDP-N-acetylmuramoyl-L-alanyl-D-glutamate => UDP-N-acetylmuramoyl-L-alanyl-D-gamma-glutamyl-meso-2-6-diaminopimelate + ADP + Phosphate + H+ | cytosol | 6.3.2.13 | smur:BWP33_05770 or smf:Smon_0083 | -
UDP-N-acetylmuramoyl-L-alanyl-D-glutamyl-meso-2,6-diaminopimeloyl-D-alanyl-D-alanine synthetase | Ala-Ala + UDP-N-acetylmuramoyl-L-alanyl-D-gamma-glutamyl-meso-2-6-diaminopimelate + ATP <=> UDP-N-acetylmuramoyl-L-alanyl-D-glutamyl-6-carboxy-L-lysyl-D-alanyl- D-alanine + ADP + Phosphate + H+ | cytosol | 6.3.2.10, 6.3.2.15 | smf:Smon_0025 or thu:AC731_011185 | -
Meso-2,6-Diaminoheptanedioate Carboxy-Lyase (L-Lysine-Forming) | meso-2,6-Diaminopimelate + H+ => L-Lysine + CO2 | cytosol | 4.1.1.20 | - | -

Genes: smf:Smon_0025, thu:AC731_011185, smf:Smon_1022, smur:BWP33_05770, smf:Smon_0083, smf:Smon_1005, smf:Smon_0642, clb:Clo1100_2190, smf:Smon_0998

Subsystem: Lysine biosynthesis